Cellulosilyticum lentocellum DSM 5427 (cgj-tang/MAMBO_MCMC_run): Pyrimidine synthesis
Organism: Cellulosilyticum lentocellum DSM 5427
12 reactions and 4 genes.
The model file names no subsystems; reactions are grouped by the subsystem or pathway that their identifiers have in BiGG, VMH, KEGG or MetaCyc, so a group may be only a fragment of its pathway.

1. Orotidine-5'-phosphate pyrophosphate phosphoribosyltransferase, EC 2.4.2.10
   Orotate + 5-Phospho-alpha-D-ribose 1-diphosphate => Orotidine 5'-phosphate + Diphosphate  (cytosol)
   Genes: g.2732.peg.3691 or g.2732.peg.3285 or g.2732.peg.3798

2. cytidine kinase (dCTP:Cytidine), EC 2.7.1.48
   Cytidine + dCTP => CMP + dCDP + H+  (cytosol)
   Genes: g.2732.peg.2489

3. cytidine kinase (dUTP:Cytidine), EC 2.7.1.48
   Cytidine + dUTP => CMP + dUDP + H+  (cytosol)
   Genes: g.2732.peg.2489

4. cytidine kinase (dATP:Cytidine), EC 2.7.1.48
   Cytidine + dATP => CMP + dADP + H+  (cytosol)
   Genes: g.2732.peg.2489

5. cytidine kinase (dGTP:Cytidine), EC 2.7.1.48
   Cytidine + dGTP => CMP + dGDP + H+  (cytosol)
   Genes: g.2732.peg.2489

6. cytidine kinase (dTTP:Cytidine), EC 2.7.1.48
   Cytidine + dTTP => CMP + dTDP + H+  (cytosol)
   Genes: g.2732.peg.2489

7. uridine kinase (UTP:Uridine), EC 2.7.1.48
   Uridine + UTP => H+ + UDP + UMP  (cytosol)
   Genes: g.2732.peg.2489

8. uridine kinase (dCTP:Uridine), EC 2.7.1.48
   dCTP + Uridine => dCDP + H+ + UMP  (cytosol)
   Genes: g.2732.peg.2489

9. uridine kinase (dUTP:Uridine), EC 2.7.1.48
   dUTP + Uridine => dUDP + H+ + UMP  (cytosol)
   Genes: g.2732.peg.2489

10. uridine kinase (dATP:Uridine), EC 2.7.1.48
   dATP + Uridine => dADP + H+ + UMP  (cytosol)
   Genes: g.2732.peg.2489

11. uridine kinase (dGTP:Uridine), EC 2.7.1.48
   dGTP + Uridine => dGDP + H+ + UMP  (cytosol)
   Genes: g.2732.peg.2489

12. uridine kinase (dTTP:Uridine), EC 2.7.1.48
   dTTP + Uridine => dTDP + H+ + UMP  (cytosol)
   Genes: g.2732.peg.2489

Genes: g.2732.peg.3691, g.2732.peg.3285, g.2732.peg.3798, g.2732.peg.2489